One subsystem of 16bestgem Phaeodactylum tricornutum, a genome-scale metabolic model of Phaeodactylum tricornutum: 3 reactions and 11 genes.

reaction | equation | compartment | EC | gene rule | PMID
L-Arginine amidinohydrolase | H2O + L-arginine <-> urea + L-ornithine | cytosol | - | (PHATRDRAFT_40880) or (PHATRDRAFT_48866) or (PHATRDRAFT_38509) or (PHATRDRAFT_4423) or (PHATRDRAFT_9278) or (PHATR_43919) or (PHATR_4821) | -
Ornithine--oxo-glutarate aminotransferase | L-ornithine + 2-oxoglutarate <-> L-glutamate + L-glutamate-5-semialdehyde | cytosol | - | (PHATRDRAFT_27726) or (PHATRDRAFT_50577) | -
L-Glutamate 5-semialdehyde:NAD+ oxidoreductase | L-glutamate-5-semialdehyde + H2O + NAD+ -> L-glutamate + NADH + 2 H+ | cytosol | - | (PHATRDRAFT_31906) or (PHATRDRAFT_43639) | -

Genes: PHATRDRAFT_40880, PHATRDRAFT_48866, PHATRDRAFT_38509, PHATRDRAFT_4423, PHATRDRAFT_9278, PHATR_43919, PHATR_4821, PHATRDRAFT_27726, PHATRDRAFT_50577, PHATRDRAFT_31906, PHATRDRAFT_43639

Subsystem: L-arginine degradation I (arginase pathway)